Carbon fixation in photosynthetic organisms in Lawsonia intracellularis N343
Subsystem of Path2Models BMID000000142106, a genome-scale metabolic model of Lawsonia intracellularis N343. It holds 13 reactions and 11 genes.
The model assigns no subsystems; reactions are grouped by the KEGG pathway of their KEGG reaction, so a group may be only a fragment of its pathway. Arrows are two-way because the pipeline did not curate directions.

1. D-fructose-1,6-bisphosphate D-glyceraldehyde-3-phosphate-lyase (glycerone-phosphate-forming) (MNXR2184_i), EC 4.1.2.13
   D-fructofuranose 1,6-bisphosphate(4-) <-> D-glyceraldehyde 3-phosphate + glycerone phosphate  (intracellular)
   Genes: fba

2. D-glyceraldehyde-3-phosphate:NAD+ oxidoreductase (phosphorylating) (MNXR2549_i), EC 1.2.1.12, 1.2.1.13, 1.2.1.59
   H(+) + NADH(2-) + 3-phosphonato-D-glyceroyl phosphate(4-) <-> D-glyceraldehyde 3-phosphate + NAD(+) + phosphate  (intracellular)
   Genes: gap or gap

3. D-glyceraldehyde-3-phosphate aldose-ketose-isomerase (MNXR5115_i), EC 5.3.1.1
   glycerone phosphate <-> D-glyceraldehyde 3-phosphate  (intracellular)
   Genes: tpiA

4. Sedoheptulose-7-phosphate:D-glyceraldehyde-3-phosphate glycolaldehyde transferase (MNXR56324_i), EC 2.2.1.1
   sedoheptulose 7-phosphate(2-) + D-glyceraldehyde 3-phosphate <-> D-xylulose 5-phosphate(2-) + D-ribose 5-phosphate  (intracellular)
   Genes: tkt

5. D-ribose-5-phosphate aldose-ketose-isomerase (MNXR55894_i), EC 5.3.1.20, 5.3.1.6
   D-ribulose 5-phosphate(2-) <-> D-ribose 5-phosphate  (intracellular)
   Genes: rpiB

6. D-Ribulose-5-phosphate 3-epimerase (MNXR4653_i), EC 5.1.3.1
   D-xylulose 5-phosphate(2-) <-> D-ribulose 5-phosphate(2-)  (intracellular)
   Genes: rpe

7. D-Fructose 6-phosphate:D-glyceraldehyde-3-phosphate glycolaldehyde transferase (MNXR35646_i), EC 2.2.1.1
   D-xylulose 5-phosphate(2-) + D-erythrose 4-phosphate(2-) <-> D-glyceraldehyde 3-phosphate + beta-D-fructofuranose 6-phosphate(2-)  (intracellular)
   Genes: tkt

8. D-glyceraldehyde-3-phosphate:NADP+ oxidoreductase (phosphorylating) (MNXR2550_i), EC 1.2.1.13, 1.2.1.59
   H(+) + 3-phosphonato-D-glyceroyl phosphate(4-) + NADPH <-> NADP(+) + D-glyceraldehyde 3-phosphate + phosphate  (intracellular)
   Genes: gap or gap

9. (S)-Malate:NADP+ oxidoreductase(oxaloacetate-decarboxylating) (MNXR3471_i), EC 1.1.1.38, 1.1.1.39, 1.1.1.40, 4.1.1.3
   CO(2) + pyruvate + NADPH <-> NADP(+) + (S)-malate  (intracellular)
   Genes: LAW_RS01940

10. (S)-malate:NAD+ oxidoreductase (decarboxylating) (MNXR3470_i), EC 1.1.1.38, 1.1.1.39, 1.1.1.40, 4.1.1.3
   NAD(+) + (S)-malate <-> NADH(2-) + CO(2) + pyruvate  (intracellular)
   Genes: LAW_RS01940

11. D-Fructose-1,6-bisphosphate 1-phosphohydrolase (MNXR39683_i), EC 3.1.3.11
   H2O + D-fructofuranose 1,6-bisphosphate(4-) <-> beta-D-fructofuranose 6-phosphate(2-) + phosphate  (intracellular)
   Genes: glpX or fbp or LAW_RS00285

12. Sedoheptulose 1,7-bisphosphate D-glyceraldehyde-3-phosphate-lyase (MNXR2186_i), EC 4.1.2.-, 4.1.2.13
   D-erythrose 4-phosphate(2-) + glycerone phosphate <-> sedoheptulose 1,7-bisphosphate(4-)  (intracellular)
   Genes: fba

13. ATP:3-phospho-D-glycerate 1-phosphotransferase (MNXR4189_i), EC 2.7.2.3
   3-phosphonato-D-glyceroyl phosphate(4-) + ADP <-> 3-phospho-D-glycerate + ATP  (intracellular)
   Genes: LAW_RS02545